Glycolysis / Gluconeogenesis in Lacticaseibacillus paracasei
Subsystem of Lactobacillus paracasei strain DSM 20207 (Tjmoutinho/Lactobacillus), a genome-scale metabolic model of Lacticaseibacillus paracasei. It holds 23 reactions and 34 genes.
The model file names no subsystems; reactions are grouped by the subsystem or pathway that their identifiers have in BiGG, VMH, KEGG or MetaCyc, so a group may be only a fragment of its pathway.

reaction | equation | compartment | EC | gene rule | PMID
ATP:oxaloacetate carboxy-lyase (transphosphorylating;phosphoenolpyruvate-forming) | ATP + Oxaloacetate → ADP + CO2 + Phosphoenolpyruvate | cytosol | 4.1.1.49 | 1597_._16_._peg_._2851 | -
ITP:oxaloacetate carboxy-lyase (adding ITP; phosphoenolpyruvate-forming) | Oxaloacetate + ITP ⇌ CO2 + Phosphoenolpyruvate + IDP | cytosol | 4.1.1.32 | 1597_._16_._peg_._459 | -
ATP:pyruvate 2-O-phosphotransferase | ATP + Pyruvate ⇌ ADP + Phosphoenolpyruvate + H+ | cytosol | 2.7.1.40 | 1597_._16_._peg_._183 | -
2-phospho-D-glycerate hydro-lyase (phosphoenolpyruvate-forming) | 2-Phospho-D-glycerate ⇌ H2O + Phosphoenolpyruvate | cytosol | 4.2.1.11 | 1597_._16_._peg_._1038 or 1597_._16_._peg_._1177 | -
Salicin 6-phosphate glucohydrolase | H2O + Salicin-6P → beta-D-Glucose 6-phosphate + Saligenin | cytosol | 3.2.1.86 | (1597_._16_._peg_._1418 or 1597_._16_._peg_._2683 or 1597_._16_._peg_._307 or 1597_._16_._peg_._3114) or (1597_._16_._peg_._1418 or 1597_._16_._peg_._2683 or 1597_._16_._peg_._307 or 1597_._16_._peg_._3114) | -
beta-D-Glucose 6-phosphate ketol-isomerase | beta-D-Glucose 6-phosphate ⇌ D-fructose-6-phosphate | cytosol | 5.3.1.9 | 1597_._16_._peg_._1548 or 1597_._16_._peg_._2158 or 1597_._16_._peg_._2657 | -
ATP:beta-D-glucose 6-phosphotransferase | ATP + beta-D-Glucose ⇌ ADP + H+ + beta-D-Glucose 6-phosphate | cytosol | 2.7.1.1, 2.7.1.2 | 1597_._16_._peg_._426 | -
alpha-D-Glucose 6-phosphate ketol-isomerase | D-glucose-6-phosphate ⇌ beta-D-Glucose 6-phosphate | cytosol | 5.1.3.15, 5.3.1.9 | 1597_._16_._peg_._1548 or 1597_._16_._peg_._2158 or 1597_._16_._peg_._2657 | -
D-Glyceraldehyde-3-phosphate:NAD+ oxidoreductase(phosphorylating) | NAD + Phosphate + Glyceraldehyde3-phosphate ⇌ NADH + H+ + 1,3-Bisphospho-D-glycerate | cytosol | 1.2.1.12, 1.2.1.59 | 1597_._16_._peg_._1041 | -
ATP:3-phospho-D-glycerate 1-phosphotransferase | ATP + 3-Phosphoglycerate ⇌ ADP + 1,3-Bisphospho-D-glycerate | cytosol | 2.7.2.3 | 1597_._16_._peg_._1040 | -
3-phospho-D-glycerate 1,2-phosphomutase | H+ + 1,3-Bisphospho-D-glycerate ⇌ DPG | cytosol | 5.4.2.1, 5.4.2.4 | 1597_._16_._peg_._1059 | -
GTP:oxaloacetate carboxy-lyase (adding GTP;phosphoenolpyruvate-forming) | Oxaloacetate + GTP → CO2 + GDP + Phosphoenolpyruvate | cytosol | 4.1.1.32 | 1597_._16_._peg_._459 | -
(S)-Lactate:NAD+ oxidoreductase | NAD + L-Lactate ⇌ NADH + Pyruvate + H+ | cytosol | 1.1.1.27 | (1597_._16_._peg_._1306 or 1597_._16_._peg_._1734 or 1597_._16_._peg_._228 or 1597_._16_._peg_._2436) or (1597_._16_._peg_._1306 or 1597_._16_._peg_._1734 or 1597_._16_._peg_._228 or 1597_._16_._peg_._2436) | -
pyruvate:thiamin diphosphate acetaldehydetransferase (decarboxylating) | Pyruvate + TPP + H+ → CO2 + 2-Hydroxyethyl-ThPP | cytosol | 1.2.4.1, 2.2.1.6, 4.1.1.1 | 1597_._16_._peg_._1699 or (1597_._16_._peg_._231 and 1597_._16_._peg_._232) | -
2-(alpha-Hydroxyethyl)thiamine diphosphate:lipoamide | Lipoamide + 2-Hydroxyethyl-ThPP ⇌ TPP + S-Acetyldihydrolipoamide | cytosol | 1.2.4.1 | 1597_._16_._peg_._231 and 1597_._16_._peg_._232 | -
acetyl-CoA:enzyme N6-(dihydrolipoyl)lysine S-acetyltransferase | Acetyl-CoA + Dihydrolipoamide ⇌ CoA + S-Acetyldihydrolipoamide | cytosol | 2.3.1.12 | 1597_._16_._peg_._230 | -
D-glyceraldehyde-3-phosphate aldose-ketose-isomerase | Glyceraldehyde3-phosphate ⇌ Glycerone-phosphate | cytosol | 5.3.1.1 | 1597_._16_._peg_._1039 | -
D-Glucose-1-phosphate:D-glucose-1-phosphate 6-phosphotransferase | 2 H+ + 2 Glucose-1-phosphate ⇌ D-Glucose + alpha-D-glucose-1,6-biphosphate | cytosol | 2.7.1.41 | 1597_._16_._peg_._2786 or 1597_._16_._peg_._2787 | -
D-glucose 1-epimerase | D-Glucose ⇌ beta-D-Glucose | cytosol | 5.1.3.3 | 1597_._16_._peg_._2609 or 1597_._16_._peg_._543 | -
Arbutin 6-phosphate glucohydrolase | H2O + Arbutin-6P → Quinol + beta-D-Glucose 6-phosphate | cytosol | 3.2.1.86 | (1597_._16_._peg_._1418 or 1597_._16_._peg_._2683 or 1597_._16_._peg_._307 or 1597_._16_._peg_._3114) or (1597_._16_._peg_._1418 or 1597_._16_._peg_._2683 or 1597_._16_._peg_._307 or 1597_._16_._peg_._3114) | -
2-Phospho-D-glycerate 2,3-phosphomutase | 2-Phospho-D-glycerate ⇌ 3-Phosphoglycerate | cytosol | 5.4.2.1, 5.4.2.11, 5.4.2.12 | 1597_._16_._peg_._1368 or 1597_._16_._peg_._2468 | -
Ethanol:NAD+ oxidoreductase | NAD + Ethanol ⇌ NADH + H+ + Acetaldehyde | cytosol | 1.1.1.1, 1.1.1.71 | (1597_._16_._peg_._649 or 1597_._16_._peg_._712) or (1597_._16_._peg_._649 or 1597_._16_._peg_._712) | -
alpha-D-Glucose 1-phosphate 1,6-phosphomutase | Glucose-1-phosphate ⇌ D-glucose-6-phosphate | cytosol | 5.4.2.2, 5.4.2.5 | 1597_._16_._peg_._1025 | -